cholesterol degradation to androstenedione II (cholesterol dehydrogenase) in an organism or community that the file does not name
Subsystem of TRUNC_070 (petemeng/metagenomics-best-practices), a genome-scale metabolic model of an organism or community that the file does not name. It holds 41 reactions and 3 genes.

1. Succinyl-CoA:acetyl-CoA C-acyltransferase (rxn00598_c0), EC 2.3.1.16, 2.3.1.9
   CoA + 3-Oxoadipyl-CoA => Acetyl-CoA + Succinyl-CoA  (cytosol)
   Genes: TRUNC_070__k141_18579_16 or TRUNC_070__k141_56029_11

2. acetyl-CoA:propanoyl-CoA 2-C-acetyltransferase (rxn00676_c0), EC 2.3.1.16, 2.3.1.9
   Acetyl-CoA + Propionyl-CoA <=> CoA + 2-Methylacetoacetyl-CoA  (cytosol)
   Genes: TRUNC_070__k141_18579_16 or TRUNC_070__k141_56029_11

3. butanoyl-CoA:acetyl-CoA C-butanoyltransferase (rxn00874_c0), EC 2.3.1.16, 2.3.1.9
   Acetyl-CoA + Butyryl-CoA <=> CoA + 3-Oxohexanoyl-CoA  (cytosol)
   Genes: TRUNC_070__k141_18579_16 or TRUNC_070__k141_56029_11

4. (S)-Hydroxyhexanoyl-CoA:NAD+ oxidoreductase (rxn03249_c0), EC 1.1.1.35
   NAD + (S)-Hydroxyhexanoyl-CoA <=> H+ + NADH + 3-Oxohexanoyl-CoA  (cytosol)
   Genes: TRUNC_070__k141_18579_15

5. Octanoyl-CoA:acetyl-CoA C-acyltransferase (rxn02680_c0), EC 2.3.1.16, 2.3.1.9
   Acetyl-CoA + Octanoyl-CoA <=> CoA + 3-Oxodecanoyl-CoA  (cytosol)
   Genes: TRUNC_070__k141_18579_16 or TRUNC_070__k141_56029_11

6. (S)-Hydroxydecanoyl-CoA:NAD+ oxidoreductase (rxn03244_c0), EC 1.1.1.35
   NAD + (S)-Hydroxydecanoyl-CoA <=> H+ + NADH + 3-Oxodecanoyl-CoA  (cytosol)
   Genes: TRUNC_070__k141_18579_15

7. myristoyl-CoA:acetylCoA C-myristoyltransferase (rxn02804_c0), EC 2.3.1.16, 2.3.1.9
   Acetyl-CoA + Myristoyl-CoA <=> CoA + 3-Oxopalmitoyl-CoA  (cytosol)
   Genes: TRUNC_070__k141_18579_16 or TRUNC_070__k141_56029_11

8. (S)-3-Hydroxyhexadecanoyl-CoA:NAD+ oxidoreductase (rxn03239_c0), EC 1.1.1.35
   NAD + (S)-3-Hydroxyhexadecanoyl-CoA <=> H+ + NADH + 3-Oxopalmitoyl-CoA  (cytosol)
   Genes: TRUNC_070__k141_18579_15

9. Decanoyl-CoA:acetyl-CoA C-acyltransferase (rxn03243_c0), EC 2.3.1.16, 2.3.1.9
   Acetyl-CoA + Decanoyl-CoA <=> CoA + 3-Oxododecanoyl-CoA  (cytosol)
   Genes: TRUNC_070__k141_18579_16 or TRUNC_070__k141_56029_11

10. (S)-3-Hydroxydodecanoyl-CoA:NAD+ oxidoreductase (rxn03242_c0), EC 1.1.1.35
   NAD + (S)-3-Hydroxydodecanoyl-CoA <=> H+ + NADH + 3-Oxododecanoyl-CoA  (cytosol)
   Genes: TRUNC_070__k141_18579_15

11. Hexanoyl-CoA:acetyl-CoA C-acyltransferase (rxn03248_c0), EC 2.3.1.16, 2.3.1.9
   Acetyl-CoA + Hexanoyl-CoA <=> CoA + 3-Oxooctanoyl-CoA  (cytosol)
   Genes: TRUNC_070__k141_18579_16 or TRUNC_070__k141_56029_11

12. (S)-Hydroxyoctanoyl-CoA:NAD+ oxidoreductase (rxn03246_c0), EC 1.1.1.35
   NAD + (S)-Hydroxyoctanoyl-CoA <=> H+ + NADH + 3-Oxooctanoyl-CoA  (cytosol)
   Genes: TRUNC_070__k141_18579_15

13. rxn03796 (rxn03796_c0), EC 2.3.1.16, 2.3.1.9
   CoA + Benzoyl acetyl-CoA <=> H+ + Acetyl-CoA + Benzoyl-CoA  (cytosol)
   Genes: TRUNC_070__k141_18579_16 or TRUNC_070__k141_56029_11

14. Acyl-CoA:acetyl-CoA C-acyltransferase (rxn05831_c0), EC 2.3.1.16, 2.3.1.9
   Acetyl-CoA + Acyl-CoA <=> CoA + 3-Oxoacyl-CoA  (cytosol)
   Genes: TRUNC_070__k141_18579_16 or TRUNC_070__k141_56029_11

15. (3S)-3-Hydroxyacyl-CoA:NAD+ oxidoreductase (rxn06037_c0), EC 1.1.1.35
   NAD + (S)-3-Hydroxyacyl-CoA <=> H+ + NADH + 3-Oxoacyl-CoA  (cytosol)
   Genes: TRUNC_070__k141_18579_15

16. Lauroyl-CoA:acetyl-CoA C-acyltransferase (rxn06510_c0), EC 2.3.1.16, 2.3.1.9
   Acetyl-CoA + Lauroyl-CoA <=> CoA + 3-Oxotetradecanoyl-CoA  (cytosol)
   Genes: TRUNC_070__k141_18579_16 or TRUNC_070__k141_56029_11

17. (S)-3-Hydroxytetradecanoyl-CoA:NAD+ oxidoreductase (rxn06777_c0), EC 1.1.1.35
   H+ + NADH + 3-Oxotetradecanoyl-CoA => NAD + (S)-3-Hydroxytetradecanoyl-CoA  (cytosol)
   Genes: TRUNC_070__k141_18579_15

18. rxn07681 (rxn07681_c0), EC 2.3.1.16, 2.3.1.9
   Acetyl-CoA + OPC6-CoA <=> CoA + 3-Oxo-OPC8-CoA  (cytosol)
   Genes: TRUNC_070__k141_18579_16 or TRUNC_070__k141_56029_11

19. rxn07680 (rxn07680_c0), EC 1.1.1.35
   NAD + 3-Hydroxy-OPC8-CoA <=> H+ + NADH + 3-Oxo-OPC8-CoA  (cytosol)
   Genes: TRUNC_070__k141_18579_15

20. rxn07685 (rxn07685_c0), EC 2.3.1.16, 2.3.1.9
   Acetyl-CoA + OPC4-CoA <=> CoA + 3-Oxo-OPC6-CoA  (cytosol)
   Genes: TRUNC_070__k141_18579_16 or TRUNC_070__k141_56029_11

21. rxn07684 (rxn07684_c0), EC 1.1.1.35
   NAD + 3-Hydroxy-OPC6-CoA <=> H+ + NADH + 3-Oxo-OPC6-CoA  (cytosol)
   Genes: TRUNC_070__k141_18579_15

22. rxn07689 (rxn07689_c0), EC 2.3.1.16, 2.3.1.9
   Acetyl-CoA + (+)-7-Isojasmonic acid CoA <=> CoA + 3-Oxo-OPC4-CoA  (cytosol)
   Genes: TRUNC_070__k141_18579_16 or TRUNC_070__k141_56029_11

23. rxn07688 (rxn07688_c0), EC 1.1.1.35
   NAD + 3-Hydroxy-OPC4-CoA <=> H+ + NADH + 3-Oxo-OPC4-CoA  (cytosol)
   Genes: TRUNC_070__k141_18579_15

24. rxn07727 (rxn07727_c0), EC 2.3.1.16, 2.3.1.9
   Acetyl-CoA + (4Z,7Z,10Z,13Z,16Z,19Z)-Docosahexaenoyl-CoA <=> CoA + (6Z,9Z,12Z,15Z,18Z,21Z)-3-Oxotetracosahexa-6,9,12,15,18,21-enoyl-CoA  (cytosol)
   Genes: TRUNC_070__k141_18579_16 or TRUNC_070__k141_56029_11

25. rxn07743 (rxn07743_c0), EC 2.3.1.16, 2.3.1.9
   Acetyl-CoA + (4Z,7Z,10Z,13Z,16Z)-Docosapentaenoyl-CoA <=> CoA + (6Z,9Z,12Z,15Z,18Z)-3-Oxotetracosapenta-6,9,12,15,18-enoyl-CoA  (cytosol)
   Genes: TRUNC_070__k141_18579_16 or TRUNC_070__k141_56029_11

26. 7-methyl-3-oxo-6-octenoyl-CoA:acetyl-CoA C-acyltransferase (rxn07880_c0), EC 2.3.1.16, 2.3.1.9
   CoA + 7-Methyl-3-oxo-6-octenoyl-CoA <=> Acetyl-CoA + 5-Methylhex-4-enoyl-CoA  (cytosol)
   Genes: TRUNC_070__k141_18579_16 or TRUNC_070__k141_56029_11

27. 3-methylcrotonyl-CoA:acetyl-CoA C-acyltransferase (rxn07884_c0), EC 2.3.1.16, 2.3.1.9
   CoA + 5-Methyl-3-oxo-4-hexenoyl-CoA <=> H+ + Acetyl-CoA + Dimethylacryloyl-CoA  (cytosol)
   Genes: TRUNC_070__k141_18579_16 or TRUNC_070__k141_56029_11

28. (S)-3-Hydroxybutanoyl-CoA:NAD+ oxidoreductase (rxn01451_c0), EC 1.1.1.35
   NAD + (S)-3-Hydroxybutyryl-CoA <=> H+ + NADH + Acetoacetyl-CoA  (cytosol)
   Genes: TRUNC_070__k141_18579_15

29. 3alpha,7alpha,24-trihydroxy-5beta-cholestanoyl-CoA:NAD+ oxidoreductase (rxn03287_c0), EC 1.1.1.35
   NAD + 3alpha,7alpha,24-Trihydroxy-5beta-cholestanoyl-CoA <=> H+ + NADH + 3alpha,7alpha-Dihydroxy-5beta-24-oxocholestanoyl-CoA  (cytosol)
   Genes: TRUNC_070__k141_18579_15

30. acetyl-CoA C-acyltransferase, putative / 3-ketoacyl-CoA thiolase, putative (rxn03288_c0), EC 2.3.1.16, 2.3.1.9
   CoA + 3alpha,7alpha-Dihydroxy-5beta-24-oxocholestanoyl-CoA => Propionyl-CoA + Chenodeoxyglycocholoyl-CoA  (cytosol)
   Genes: TRUNC_070__k141_18579_16 or TRUNC_070__k141_56029_11

31. 3alpha,7alpha,12alpha-trihydroxy-5beta-cholanoyl-CoA:propanoyl-CoA C-acyltransferase (rxn02639_c0), EC 2.3.1.176
   Propionyl-CoA + Choloyl-CoA <=> CoA + 3alpha,7alpha,12alpha-Trihydroxy-5beta-24-oxocholestanoyl-CoA  (cytosol)
   Genes: TRUNC_070__k141_18579_16

32. 3alpha,7alpha,12alpha,24-tetrahydroxy-5beta-cholestanoyl-CoA:NAD+ oxidoreductase (rxn03289_c0), EC 1.1.1.35
   NAD + 3alpha,7alpha,12alpha,24-Tetrahydroxy-5beta-cholestanoyl-CoA <=> H+ + NADH + 3alpha,7alpha,12alpha-Trihydroxy-5beta-24-oxocholestanoyl-CoA  (cytosol)
   Genes: TRUNC_070__k141_18579_15

33. 3alpha,7alpha,12alpha,24-tetrahydroxy-5beta-cholestanoyl-CoA:NAD+ oxidoreductase (rxn15495_c0), EC 1.1.1.35
   NAD + (24R,25R)-3alpha,7alpha,12alpha,24-Tetrahydroxy-5beta-cholestan-26- oyl-CoA <=> H+ + NADH + 3alpha,7alpha,12alpha-Trihydroxy-5beta-24-oxocholestanoyl-CoA  (cytosol)
   Genes: TRUNC_070__k141_18579_15

34. 4,8,12-Trimethyltridecanoyl-CoA:propanoyl-CoA C2-4,8,12-trimethyltridecanoyltransferase (rxn03636_c0), EC 2.3.1.176
   Propionyl-CoA + 4,8,12-Trimethyltridecanoyl-CoA <=> CoA + 3-Oxopristanoyl-CoA  (cytosol)
   Genes: TRUNC_070__k141_18579_16

35. Propanoyl-CoA:acetyl-CoA C-acyltransferase (rxn14138_c0), EC 2.3.1.176
   Propionyl-CoA + Chenodeoxycholoyl-CoA <=> CoA + 3alpha,7alpha-Dihydroxy-5beta-24-oxocholestanoyl-CoA  (cytosol)
   Genes: TRUNC_070__k141_18579_16

36. (3S)-3-Hydroxyacyl-CoA:NAD+ oxidoreductase (rxn03860_c0), EC 1.1.1.35
   NAD + (Hydroxymethylphenyl)succinyl-CoA <=> H+ + NADH + Benzoylsuccinyl-CoA  (cytosol)
   Genes: TRUNC_070__k141_18579_15

37. (S)-3-hydroxyacyl-CoA:NAD+ oxidoreductase (rxn04750_c0), EC 1.1.1.35
   H+ + NADH + 3-Oxoadipyl-CoA => NAD + (3S)-3-Hydroxyadipyl-CoA  (cytosol)
   Genes: TRUNC_070__k141_18579_15

38. 3-hydroxy-5-methylhex-4-enoyl-CoA:NAD+ oxidoreductase (rxn07883_c0), EC 1.1.1.35
   NAD + 3-Hydroxy-5-methylhex-4-enoyl-CoA <=> H+ + NADH + 5-Methyl-3-oxo-4-hexenoyl-CoA  (cytosol)
   Genes: TRUNC_070__k141_18579_15

39. 3-hydroxyacyl-CoA dehydrogenase (3-oxooctadecanoyl-CoA) (rxn08700_c0), EC 1.1.1.35
   NAD + (S)-3-Hydroxyoctadecanoyl-CoA => H+ + NADH + 3-Oxostearoyl-CoA  (cytosol)
   Genes: TRUNC_070__k141_18579_15

40. 3-ketoacyl-CoA thiolase (rxn08767_c0), EC 2.3.1.16, 2.3.1.9
   CoA + 3-Oxostearoyl-CoA => H+ + Acetyl-CoA + Palmitoyl-CoA  (cytosol)
   Genes: TRUNC_070__k141_18579_16 or TRUNC_070__k141_56029_11

41. 3-Hydroxy-2-methylpropanoate:NAD+ oxidoreductase (rxn15510_c0), EC 1.1.1.35
   NAD + (2R)-3-hydroxy-2-methylpropanoate <=> H+ + NADH + (2S)-2-methyl-3-oxopropanoate  (cytosol)
   Genes: TRUNC_070__k141_18579_15